Pathway: Fluorobenzoate degradation - Methylorubrum extorquens PA1
KEGG pathway mex00364
Organism: Methylorubrum extorquens PA1 (Prokaryotes > Bacteria > Alphaproteobacteria > Methylorubrum)
Projected from a reference pathway through KEGG orthologs, so not all of it need apply to this organism.
Class: Metabolism > Xenobiotics biodegradation and metabolism

[Reactions]
5-Fluoromuconolactone => 2-Maleylacetate. 5-Fluoromuconolactone + H2O <=> 2-Maleylacetate + Hydrofluoric acid (R08120, EC 3.1.1.45). Catalysed by carboxymethylenebutenolidase: Mext_1804.
4-Fluoromuconolactone => 2-Maleylacetate. 4-Fluoromuconolactone + H2O <=> 2-Maleylacetate + Hydrofluoric acid (R08121, EC 3.1.1.45). Catalysed by carboxymethylenebutenolidase: Mext_1804.
